A KEGG organism pathway
Organism: Metabacillus hrfriensis (Prokaryotes > Bacteria > Bacilli > Metabacillus)
Projected from a reference pathway through KEGG orthologs, so not all of it need apply to this organism.
Only part of this genome's gene assignments is listed here.

## Reaction sequence 1
Step 1: Acetyl-[acyl-carrier protein] + Malonyl-[acyl-carrier protein] => Acetoacetyl-[acp]. Acetyl-[acyl-carrier protein] + Malonyl-[acyl-carrier protein] <=> Acetoacetyl-[acp] + CO2 + Acyl-carrier protein (R04355, EC 2.3.1.179). Catalysed by 3-oxoacyl-[acyl-carrier-protein] synthase II: fabF (QLQ22_05560), fabF (QLQ22_05915), fabF (QLQ22_20715).
Step 2: Acetoacetyl-[acp] => (3R)-3-Hydroxybutanoyl-[acyl-carrier protein]. (3R)-3-Hydroxybutanoyl-[acyl-carrier protein] + NADP+ <=> Acetoacetyl-[acp] + NADPH + H+ (R04533, EC 1.1.1.100). Catalysed by 3-oxoacyl-[acyl-carrier protein] reductase: QLQ22_11365, QLQ22_19275.
Step 3: (3R)-3-Hydroxybutanoyl-[acyl-carrier protein] => But-2-enoyl-[acyl-carrier protein]. (3R)-3-Hydroxybutanoyl-[acyl-carrier protein] <=> But-2-enoyl-[acyl-carrier protein] + H2O (R04428, EC 4.2.1.59). Catalysed by 3-hydroxyacyl-[acyl-carrier-protein] dehydratase: fabZ (QLQ22_23700).
Step 4: But-2-enoyl-[acyl-carrier protein] => Butyryl-[acp]. Butyryl-[acp] + NAD+ <=> But-2-enoyl-[acyl-carrier protein] + NADH + H+ (R04429, EC 1.3.1.9). Catalysed by enoyl-[acyl-carrier protein] reductase I: fabI (QLQ22_06150). Alternatively: Butyryl-[acp] + NADP+ <=> But-2-enoyl-[acyl-carrier protein] + NADPH + H+ (R04430, EC 1.3.1.10, 1.3.1.104). Catalysed by enoyl-[acyl-carrier protein] reductase I: fabI; enoyl-[acyl-carrier protein] reductase III: fabL (QLQ22_03465).
Step 5: Butyryl-[acp] + Malonyl-[acyl-carrier protein] => 3-Oxohexanoyl-[acp]. Butyryl-[acp] + Malonyl-[acyl-carrier protein] <=> 3-Oxohexanoyl-[acp] + CO2 + Acyl-carrier protein (R04952, EC 2.3.1.179). Catalysed by 3-oxoacyl-[acyl-carrier-protein] synthase II: fabF.
Step 6: 3-Oxohexanoyl-[acp] => (3R)-3-Hydroxyhexanoyl-[acyl-carrier protein]. (3R)-3-Hydroxyhexanoyl-[acyl-carrier protein] + NADP+ <=> 3-Oxohexanoyl-[acp] + NADPH + H+ (R04953, EC 1.1.1.100). Catalysed by 3-oxoacyl-[acyl-carrier protein] reductase: QLQ22_11365, QLQ22_19275.
Step 7: (3R)-3-Hydroxyhexanoyl-[acyl-carrier protein] => trans-Hex-2-enoyl-[acp]. (3R)-3-Hydroxyhexanoyl-[acyl-carrier protein] <=> trans-Hex-2-enoyl-[acp] + H2O (R04954, EC 4.2.1.59). Catalysed by 3-hydroxyacyl-[acyl-carrier-protein] dehydratase: fabZ.
Step 8: trans-Hex-2-enoyl-[acp] => Hexanoyl-[acp]. Hexanoyl-[acp] + NAD+ <=> trans-Hex-2-enoyl-[acp] + NADH + H+ (R04955, EC 1.3.1.9). Catalysed by enoyl-[acyl-carrier protein] reductase I: fabI. Alternatively: Hexanoyl-[acp] + NADP+ <=> trans-Hex-2-enoyl-[acp] + NADPH + H+ (R04956, EC 1.3.1.10, 1.3.1.104). Catalysed by enoyl-[acyl-carrier protein] reductase I: fabI; enoyl-[acyl-carrier protein] reductase III: fabL.
Step 9: Hexanoyl-[acp] + Malonyl-[acyl-carrier protein] => 3-Oxooctanoyl-[acp]. Hexanoyl-[acp] + Malonyl-[acyl-carrier protein] <=> 3-Oxooctanoyl-[acp] + CO2 + Acyl-carrier protein (R04957, EC 2.3.1.179). Catalysed by 3-oxoacyl-[acyl-carrier-protein] synthase II: fabF.
Step 10: 3-Oxooctanoyl-[acp] => (3R)-3-Hydroxyoctanoyl-[acyl-carrier protein]. (3R)-3-Hydroxyoctanoyl-[acyl-carrier protein] + NADP+ <=> 3-Oxooctanoyl-[acp] + NADPH + H+ (R04536, EC 1.1.1.100). Catalysed by 3-oxoacyl-[acyl-carrier protein] reductase: QLQ22_11365, QLQ22_19275.
Step 11: (3R)-3-Hydroxyoctanoyl-[acyl-carrier protein] => trans-Oct-2-enoyl-[acp]. (3R)-3-Hydroxyoctanoyl-[acyl-carrier protein] <=> trans-Oct-2-enoyl-[acp] + H2O (R04537, EC 4.2.1.59). Catalysed by 3-hydroxyacyl-[acyl-carrier-protein] dehydratase: fabZ.
Step 12: trans-Oct-2-enoyl-[acp] => Octanoyl-[acp]. Octanoyl-[acp] + NAD+ <=> trans-Oct-2-enoyl-[acp] + NADH + H+ (R04958, EC 1.3.1.9). Catalysed by enoyl-[acyl-carrier protein] reductase I: fabI. Alternatively: Octanoyl-[acp] + NADP+ <=> trans-Oct-2-enoyl-[acp] + NADPH + H+ (R04959, EC 1.3.1.10, 1.3.1.104). Catalysed by enoyl-[acyl-carrier protein] reductase I: fabI; enoyl-[acyl-carrier protein] reductase III: fabL.
Step 13: Octanoyl-[acp] + Malonyl-[acyl-carrier protein] => 3-Oxodecanoyl-[acp]. Octanoyl-[acp] + Malonyl-[acyl-carrier protein] <=> 3-Oxodecanoyl-[acp] + CO2 + Acyl-carrier protein (R04960, EC 2.3.1.179). Catalysed by 3-oxoacyl-[acyl-carrier-protein] synthase II: fabF.
Step 14: 3-Oxodecanoyl-[acp] => (3R)-3-Hydroxydecanoyl-[acyl-carrier protein]. (3R)-3-Hydroxydecanoyl-[acyl-carrier protein] + NADP+ <=> 3-Oxodecanoyl-[acp] + NADPH (R04534, EC 1.1.1.100). Catalysed by 3-oxoacyl-[acyl-carrier protein] reductase: QLQ22_11365, QLQ22_19275.
Step 15: (3R)-3-Hydroxydecanoyl-[acyl-carrier protein] => trans-Dec-2-enoyl-[acp]. (3R)-3-Hydroxydecanoyl-[acyl-carrier protein] <=> trans-Dec-2-enoyl-[acp] + H2O (R04535, EC 4.2.1.59). Catalysed by 3-hydroxyacyl-[acyl-carrier-protein] dehydratase: fabZ.
Step 16: trans-Dec-2-enoyl-[acp] => Decanoyl-[acp]. Decanoyl-[acp] + NAD+ <=> trans-Dec-2-enoyl-[acp] + NADH + H+ (R04961, EC 1.3.1.9). Catalysed by enoyl-[acyl-carrier protein] reductase I: fabI. Alternatively: Decanoyl-[acp] + NADP+ <=> trans-Dec-2-enoyl-[acp] + NADPH + H+ (R04962, EC 1.3.1.10, 1.3.1.104). Catalysed by enoyl-[acyl-carrier protein] reductase I: fabI; enoyl-[acyl-carrier protein] reductase III: fabL.
Step 17: Decanoyl-[acp] + Malonyl-[acyl-carrier protein] => 3-Oxododecanoyl-[acp]. Decanoyl-[acp] + Malonyl-[acyl-carrier protein] <=> 3-Oxododecanoyl-[acp] + CO2 + Acyl-carrier protein (R04963, EC 2.3.1.179). Catalysed by 3-oxoacyl-[acyl-carrier-protein] synthase II: fabF.
Step 18: 3-Oxododecanoyl-[acp] => (3R)-3-Hydroxydodecanoyl-[acyl-carrier protein]. (3R)-3-Hydroxydodecanoyl-[acyl-carrier protein] + NADP+ <=> 3-Oxododecanoyl-[acp] + NADPH + H+ (R04964, EC 1.1.1.100). Catalysed by 3-oxoacyl-[acyl-carrier protein] reductase: QLQ22_11365, QLQ22_19275.
Step 19: (3R)-3-Hydroxydodecanoyl-[acyl-carrier protein] => trans-Dodec-2-enoyl-[acp]. (3R)-3-Hydroxydodecanoyl-[acyl-carrier protein] <=> trans-Dodec-2-enoyl-[acp] + H2O (R04965, EC 4.2.1.59). Catalysed by 3-hydroxyacyl-[acyl-carrier-protein] dehydratase: fabZ.
Step 20: trans-Dodec-2-enoyl-[acp] => Dodecanoyl-[acyl-carrier protein]. Dodecanoyl-[acyl-carrier protein] + NAD+ <=> trans-Dodec-2-enoyl-[acp] + NADH + H+ (R04724, EC 1.3.1.9). Catalysed by enoyl-[acyl-carrier protein] reductase I: fabI. Alternatively: Dodecanoyl-[acyl-carrier protein] + NADP+ <=> trans-Dodec-2-enoyl-[acp] + NADPH + H+ (R04725, EC 1.3.1.10, 1.3.1.104). Catalysed by enoyl-[acyl-carrier protein] reductase I: fabI; enoyl-[acyl-carrier protein] reductase III: fabL.
Step 21: Dodecanoyl-[acyl-carrier protein] + Malonyl-[acyl-carrier protein] => 3-Oxotetradecanoyl-[acp]. Dodecanoyl-[acyl-carrier protein] + Malonyl-[acyl-carrier protein] <=> 3-Oxotetradecanoyl-[acp] + CO2 + Acyl-carrier protein (R04726, EC 2.3.1.179). Catalysed by 3-oxoacyl-[acyl-carrier-protein] synthase II: fabF.
Step 22: 3-Oxotetradecanoyl-[acp] => (3R)-3-Hydroxytetradecanoyl-[acyl-carrier protein]. (3R)-3-Hydroxytetradecanoyl-[acyl-carrier protein] + NADP+ <=> 3-Oxotetradecanoyl-[acp] + NADPH + H+ (R04566, EC 1.1.1.100). Catalysed by 3-oxoacyl-[acyl-carrier protein] reductase: QLQ22_11365, QLQ22_19275.
Step 23: (3R)-3-Hydroxytetradecanoyl-[acyl-carrier protein] => trans-Tetradec-2-enoyl-[acp]. (3R)-3-Hydroxytetradecanoyl-[acyl-carrier protein] <=> trans-Tetradec-2-enoyl-[acp] + H2O (R04568, EC 4.2.1.59). Catalysed by 3-hydroxyacyl-[acyl-carrier-protein] dehydratase: fabZ.
Step 24: trans-Tetradec-2-enoyl-[acp] => Tetradecanoyl-[acp]. Tetradecanoyl-[acp] + NAD+ <=> trans-Tetradec-2-enoyl-[acp] + NADH + H+ (R04966, EC 1.3.1.9). Catalysed by enoyl-[acyl-carrier protein] reductase I: fabI. Alternatively: Tetradecanoyl-[acp] + NADP+ <=> trans-Tetradec-2-enoyl-[acp] + NADPH + H+ (R04967, EC 1.3.1.10, 1.3.1.104). Catalysed by enoyl-[acyl-carrier protein] reductase I: fabI; enoyl-[acyl-carrier protein] reductase III: fabL.
Step 25: Tetradecanoyl-[acp] + Malonyl-[acyl-carrier protein] => 3-Oxohexadecanoyl-[acp]. Tetradecanoyl-[acp] + Malonyl-[acyl-carrier protein] <=> 3-Oxohexadecanoyl-[acp] + CO2 + Acyl-carrier protein (R04968, EC 2.3.1.179). Catalysed by 3-oxoacyl-[acyl-carrier-protein] synthase II: fabF.
Step 26: 3-Oxohexadecanoyl-[acp] => (3R)-3-Hydroxypalmitoyl-[acyl-carrier protein]. (3R)-3-Hydroxypalmitoyl-[acyl-carrier protein] + NADP+ <=> 3-Oxohexadecanoyl-[acp] + NADPH + H+ (R04543, EC 1.1.1.100). Catalysed by 3-oxoacyl-[acyl-carrier protein] reductase: QLQ22_11365, QLQ22_19275.
Step 27: (3R)-3-Hydroxypalmitoyl-[acyl-carrier protein] => trans-Hexadec-2-enoyl-[acp]. (3R)-3-Hydroxypalmitoyl-[acyl-carrier protein] <=> trans-Hexadec-2-enoyl-[acp] + H2O (R04544, EC 4.2.1.59). Catalysed by 3-hydroxyacyl-[acyl-carrier-protein] dehydratase: fabZ.
Step 28: trans-Hexadec-2-enoyl-[acp] => Hexadecanoyl-[acp]. Hexadecanoyl-[acp] + NAD+ <=> trans-Hexadec-2-enoyl-[acp] + NADH + H+ (R04969, EC 1.3.1.9). Catalysed by enoyl-[acyl-carrier protein] reductase I: fabI. Alternatively: Hexadecanoyl-[acp] + NADP+ <=> trans-Hexadec-2-enoyl-[acp] + NADPH + H+ (R04970, EC 1.3.1.10, 1.3.1.104). Catalysed by enoyl-[acyl-carrier protein] reductase I: fabI; enoyl-[acyl-carrier protein] reductase III: fabL.

## Further reactions
3-Oxohexanoyl-CoA <=> Butanoyl-CoA + Acetyl-CoA. Acetyl-CoA + Butanoyl-CoA <=> CoA + 3-Oxohexanoyl-CoA (R01177, EC 2.3.1.9). Catalysed by acetyl-CoA C-acetyltransferase: QLQ22_10085.
Acetoacetyl-CoA <=> Acetyl-CoA. 2 Acetyl-CoA <=> CoA + Acetoacetyl-CoA (R00238, EC 2.3.1.9). Catalysed by acetyl-CoA C-acetyltransferase: QLQ22_10085.
Acetyl-CoA => Malonyl-CoA. ATP + Acetyl-CoA + HCO3- <=> ADP + Orthophosphate + Malonyl-CoA (R00742, EC 6.4.1.2). Catalysed by acetyl-CoA carboxylase, biotin carboxylase subunit: accC (QLQ22_17500); acetyl-CoA carboxylase carboxyl transferase subunit beta: accD (QLQ22_19175).
Malonyl-CoA => Malonyl-[acyl-carrier protein]. Malonyl-CoA + Acyl-carrier protein <=> CoA + Malonyl-[acyl-carrier protein] (R01626, EC 2.3.1.39). Catalysed by [acyl-carrier-protein] S-malonyltransferase: fabD (QLQ22_10860).
Hexadecanoic acid => Palmitoyl-CoA. ATP + Hexadecanoic acid + CoA <=> AMP + Palmitoyl-CoA + Diphosphate (R01280, EC 6.2.1.3). Catalysed by long-chain-fatty-acid---CoA ligase: QLQ22_18935.
Hexadecanoyl-[acp] => 3-Oxostearoyl-[acp]. Hexadecanoyl-[acp] + Malonyl-[acyl-carrier protein] <=> 3-Oxostearoyl-[acp] + Acyl-carrier protein + CO2 (R07762, EC 2.3.1.179). Catalysed by 3-oxoacyl-[acyl-carrier-protein] synthase II: fabF.
3-Oxostearoyl-[acp] => (3R)-3-Hydroxyoctadecanoyl-[acyl-carrier protein]. 3-Oxostearoyl-[acp] + NADPH + H+ <=> (3R)-3-Hydroxyoctadecanoyl-[acyl-carrier protein] + NADP+ (R07763, EC 1.1.1.100). Catalysed by 3-oxoacyl-[acyl-carrier protein] reductase: QLQ22_11365, QLQ22_19275.
(3R)-3-Hydroxyoctadecanoyl-[acyl-carrier protein] => (2E)-Octadecenoyl-[acp]. (3R)-3-Hydroxyoctadecanoyl-[acyl-carrier protein] <=> (2E)-Octadecenoyl-[acp] + H2O (R07764, EC 2.3.1.-, 4.2.1.-). Catalysed by 3-hydroxyacyl-[acyl-carrier-protein] dehydratase: fabZ.
(2E)-Octadecenoyl-[acp] => Octadecanoyl-[acyl-carrier protein]. (2E)-Octadecenoyl-[acp] + NADH + H+ <=> Octadecanoyl-[acyl-carrier protein] + NAD+ (R07765, EC 1.3.1.9). Catalysed by enoyl-[acyl-carrier protein] reductase I: fabI.

This pathway is Fatty acid metabolism - Metabacillus hrfriensis.
KEGG pathway mhrf01212
Class: Pathway map

## Modules complete in this genome
beta-Oxidation, acyl-CoA synthesis (M00086)
Fatty acid biosynthesis, elongation (M00083)
